One subsystem of AGORA2 Bacteroides fragilis HMW 610, a genome-scale metabolic model of Bacteroides fragilis HMW 610, version 2.01: 15 reactions and 17 genes.

1. Erythrose 4-phosphate dehydrogenase, EC 1.2.1.72
   D-Erythrose 4-phosphate + H2O + NAD+ <=> 4-Phospho-D-erythronate + 2 H+ + NADH  (cytosol)
   Genes: 1073386.3.3137.peg
   MetaNetX MNXR1822

2. Erythronate 4-phosphate (4per) dehydrogenase, EC 1.1.1.290
   4-Phospho-D-erythronate + NAD+ <=> H+ + NADH + 2-Oxo-3-hydroxy-4-phosphobutanoate  (cytosol)
   Genes: 1073386.3.141_4.peg or 1073386.3.2280_4.peg or 1073386.3.4571_3.peg
   MetaNetX MNXR4160

3. O-Phospho-4-hydroxy-L-threonine:2-oxoglutarate aminotransferase, EC 2.6.1.52
   L-glutamate + 2-Oxo-3-hydroxy-4-phosphobutanoate <=> 2-Oxoglutarate + O-Phospho-4-hydroxy-L-threonine  (cytosol)
   Genes: 1073386.3.140.peg
   MetaNetX MNXR32039

4. 4-Hydroxy-L-threonine synthase, EC 4.2.3.1
   H2O + O-Phospho-4-hydroxy-L-threonine => 4-Hydroxy-L-threonine + phosphate  (cytosol)
   Genes: HMPREF1203_RS06365 or WP_005810637.1
   MetaNetX MNXR239

5. 4-Hydroxy-L-threonine decarboxylase
   4-Hydroxy-L-threonine + H+ <=> 3-Aminopropane-1,2-diol + CO2  (cytosol)
   Genes: WP_005809417.1

6. NAD-dependent threonine 4-phosphate dehydrogenase, EC 1.1.1.262
   NAD+ + O-Phospho-4-hydroxy-L-threonine <=> 2-Amino-3-oxo-4-phosphonooxybutyrate + H+ + NADH  (cytosol)
   Genes: 1073386.3.3027_6.peg
   MetaNetX MNXR85368

7. 4-hydroxythreonine-4-phosphate dehydrogenase, EC 1.1.1.262
   2-Amino-3-oxo-4-phosphonooxybutyrate + H+ => 3-Amino-2-oxopropyl phosphate + CO2  (cytosol)
   Genes: HMPREF1203_RS08520
   MetaNetX MNXR85587

8. pyridoxine 5-phosphate synthase, EC 2.6.99.2
   3-Amino-2-oxopropyl phosphate + 1-deoxy-D-xylulose 5-phosphate => 2 H2O + H+ + Pyridoxine 5-phosphate + phosphate  (cytosol)
   Genes: 1073386.3.2228.peg
   MetaNetX MNXR8716

9. Pyridoxine 5-Phosphate Oxidase, EC 1.4.3.5
   O2 + Pyridoxine 5-phosphate => Hydrogen peroxide + Pyridoxal 5-phosphate  (cytosol)
   Genes: 1073386.3.2758.peg
   MetaNetX MNXR4138

10. pyridoxine 5-phosphate oxidase (anaerboic, EC 1.4.3.5
   NAD+ + Pyridoxine 5-phosphate => H+ + NADH + Pyridoxal 5-phosphate  (cytosol)

11. 4-(phosphonooxy)threonine:NAD oxidoreductase
   NAD+ + O-Phospho-4-hydroxy-L-threonine <=> 3-Amino-2-oxopropyl phosphate + CO2 + NADH  (cytosol)
   Genes: HMPREF1203_RS08520

12. Pyridoxamine Kinase, EC 2.7.1.35
   ATP + Pyridoxamine => ADP + H+ + Pyridoxamine 5-phosphate  (cytosol)
   Genes: HMPREF1203_RS13845
   Rhea 25107; KEGG R02493; MetaNetX MNXR103357

13. Pyridoxamine 5-Phosphate Oxidase, EC 1.4.3.5
   H2O + O2 + Pyridoxamine 5-phosphate => Hydrogen peroxide + Ammonium + Pyridoxal 5-phosphate  (cytosol)
   Genes: WP_032538184.1 or HMPREF1203_RS09785 or WP_005775889.1
   MetaNetX MNXR84084

14. Pyridoxal Kinase, EC 2.7.1.35
   ATP + Pyridoxal => ADP + H+ + Pyridoxal 5-phosphate  (cytosol)
   Genes: 1073386.3.1840_11.peg
   Rhea 10227; KEGG R00174; MetaNetX MNXR103361

15. Pyridoxine Kinase, EC 2.7.1.35
   ATP + Pyridoxine => ADP + H+ + Pyridoxine 5-phosphate  (cytosol)
   Genes: HMPREF1203_RS13845
   Rhea 25111; KEGG R01909; MetaNetX MNXR103362

Genes: HMPREF1203_RS06365, WP_005810637.1, HMPREF1203_RS08520, 1073386.3.3137.peg, WP_005809417.1, 1073386.3.140.peg, 1073386.3.2758.peg, 1073386.3.2228.peg, 1073386.3.141_4.peg, 1073386.3.2280_4.peg, 1073386.3.4571_3.peg, 1073386.3.3027_6.peg, WP_032538184.1, HMPREF1203_RS09785, WP_005775889.1, HMPREF1203_RS13845, 1073386.3.1840_11.peg

Subsystem: Vitamin B6 metabolism